Thiamine metabolism in Acinetobacter baumannii AB 2008 23 07 01 7
Subsystem of AGORA2 Acinetobacter baumannii AB 2008 23 07 01 7, a genome-scale metabolic model of Acinetobacter baumannii AB 2008 23 07 01 7, version 2.01. It holds 13 reactions and 14 genes.

1. 4-amino-5-hydroxymethyl-2-methylpyrimidine synthetase
   5-amino-1-(5-phospho-D-ribosyl)imidazole + H2O -> 4-Amino-5-hydroxymethyl-2-methylpyrimidine + glycolaldehyde + 0.5 O2 + phosphate  (cytosol)
   Genes: Acinetobacter_baumannii_AB_2008_23_07_01_7__.RAST.CDS.3624

2. hydroxymethylpyrimidine kinase (ATP), EC 2.7.1.49
   4-Amino-5-hydroxymethyl-2-methylpyrimidine + ATP -> 4-Amino-2-methyl-5-phosphomethylpyrimidine + ADP + H+  (cytosol)
   Genes: Acinetobacter_baumannii_AB_2008_23_07_01_7__.RAST.CDS.2147

3. phosphomethylpyrimidine kinase, EC 2.7.4.7
   4-Amino-2-methyl-5-phosphomethylpyrimidine + ATP -> 2-Methyl-4-amino-5-hydroxymethylpyrimidine diphosphate + ADP  (cytosol)
   Genes: 1221262.3.1681_18.peg

4. thiamine-phosphate diphosphorylase, EC 2.5.1.3
   2-Methyl-4-amino-5-hydroxymethylpyrimidine diphosphate + 4-Methyl-5-(2-phosphoethyl)-thiazole + H+ -> Diphosphate + Thiamin monophosphate  (cytosol)
   Genes: Acinetobacter_baumannii_AB_2008_23_07_01_7__.RAST.CDS.1993

5. thiamine-phosphate kinase, EC 2.7.4.16
   ATP + Thiamin monophosphate -> ADP + Thiamine diphosphate  (cytosol)
   Genes: Acinetobacter_baumannii_AB_2008_23_07_01_7__.RAST.CDS.125

6. Thiamine-phosphate diphosphorylase
   2-Methyl-4-amino-5-hydroxymethylpyrimidine diphosphate + 4-Methyl-5-[2-(phosphonooxy)ethyl]-1,3-thiazole-2-carboxylate + 2 H+ <-> CO2 + Diphosphate + Thiamin monophosphate  (cytosol)
   Genes: 1221262.3.1836_5.peg

7. 4-amino-2-methyl-5-phosphomethylpyrimidine synthetase
   5-amino-1-(5-phospho-D-ribosyl)imidazole + H2O + NAD+ -> 4-Amino-2-methyl-5-phosphomethylpyrimidine + 2 Formate + 3 H+ + NADH  (cytosol)

8. 4-amino-2-methyl-5-phosphomethylpyrimidine synthetase
   5-amino-1-(5-phospho-D-ribosyl)imidazole + S-Adenosyl-L-methionine -> 4-Amino-2-methyl-5-phosphomethylpyrimidine + carbon monoxide + 5-Deoxyadenosine + Formate + 2 H+ + L-methionine  (cytosol)
   Genes: 1221262.3.346_16.peg

9. Glycine oxidase, EC 1.4.3.19
   Glycine + O2 -> Hydrogen peroxide + Iminoglycine  (cytosol)
   Genes: 1221262.3.3581.peg

10. Thiazole synthase
   1-deoxy-D-xylulose 5-phosphate + Iminoglycine + Thiocarboxy-[ThiS protein] <-> 2-[(2R,5Z)-2-Carboxy-4-methylthiazol-5(2H)-ylidene]ethyl phosphate + 2 H2O + H+ + [ThiS protein]  (cytosol)
   Genes: 1221262.3.3295.peg

11. Glycine oxidase, EC 1.4.3.19, 1.4.3.3
   Glycine + H2O + O2 -> glyoxylate + Hydrogen peroxide + Ammonium  (cytosol)
   Genes: Acinetobacter_baumannii_AB_2008_23_07_01_7__.RAST.CDS.178

12. hydroxyethylthiazole kinase, EC 2.7.1.50
   4-Methyl-5-(2-hydroxyethyl)-thiazole + ATP -> 4-Methyl-5-(2-phosphoethyl)-thiazole + ADP + H+  (cytosol)
   Genes: Acinetobacter_baumannii_AB_2008_23_07_01_7__.RAST.CDS.1523

13. thiazole phosphate synthesis
   ATP + L-cysteine + 1-deoxy-D-xylulose 5-phosphate + L-tyrosine -> 4-Hydroxy-benzyl alcohol + 4-Methyl-5-(2-phosphoethyl)-thiazole + L-alanine + AMP + CO2 + H2O + H+ + Diphosphate  (cytosol)
   Genes: unknown gene and Acinetobacter_baumannii_AB_2008_23_07_01_7__.RAST.CDS.236 and unknown genes and Acinetobacter_baumannii_AB_2008_23_07_01_7__.RAST.CDS.526 and Acinetobacter_baumannii_AB_2008_23_07_01_7__.RAST.CDS.525